AGORA2 Acinetobacter baumannii OIFC110: Lysine metabolism
Organism: Acinetobacter baumannii OIFC110
11 reactions and 17 genes.

- L-Aspartate 4-semialdehyde + Pyruvate <=> 4-hydroxy-tetrahydrodipicolinate + H2O + H+ in the cytosol. 4-hydroxy-tetrahydrodipicolinate synthase, encoded by 903910.3.1326.peg or 903910.3.1998.peg or 903910.3.291.peg.
- 4-hydroxy-tetrahydrodipicolinate + H+ + NADH <=> H2O + NAD+ + 2,3,4,5-Tetrahydrodipicolinate in the cytosol. 4-hydroxy-tetrahydrodipicolinate reductase, encoded by 903910.3.2020.peg.
- LL-2,6-Diaminoheptanedioate + 2-Oxoglutarate <=> L-glutamate + H2O + H+ + 2,3,4,5-Tetrahydrodipicolinate in the cytosol. L,L-diaminopimelate aminotransferase (EC 2.6.1.83), encoded by 903910.3.2196.peg or 903910.3.2204.peg.
- 2-Oxoglutarate + N6-Acetyl-LL-2,6-diaminoheptanedioate <=> N Acetyl L 2 amino 6 oxopimelate + L-glutamate in the cytosol. Acetyl-L,L-diaminopimelate aminotransferase (EC 2.6.1.-), encoded by 903910.3.2124.peg or 903910.3.2778.peg.
- 2-Oxoglutarate + N-Succinyl-LL-2,6-diaminoheptanedioate <=> L-glutamate + N-Succinyl-2-L-amino-6-oxoheptanedioate in the cytosol. succinyldiaminopimelate transaminase (EC 2.6.1.17), encoded by 903910.3.921_9.peg.
- H2O + Succinyl-CoA + 2,3,4,5-Tetrahydrodipicolinate => CoA + N-Succinyl-2-L-amino-6-oxoheptanedioate in the cytosol. tetrahydrodipicolinate succinylase (EC 2.3.1.117), encoded by 903910.3.2795.peg.
- H2O + N6-Acetyl-LL-2,6-diaminoheptanedioate <=> LL-2,6-Diaminoheptanedioate + Acetate in the cytosol. N-acetyl-L,L-diaminopimelate deacetylase (EC 3.5.1.47), encoded by 903910.3.2734_17.peg.
- LL-2,6-Diaminoheptanedioate <=> meso-2,6-Diaminoheptanedioate in the cytosol. diaminopimelate epimerase (EC 5.1.1.7), encoded by ACIN5110_RS18080.
- meso-2,6-Diaminoheptanedioate + H+ => CO2 + L-lysine in the cytosol. diaminopimelate decarboxylase (EC 4.1.1.20), encoded by 903910.3.1514_22.peg or 903910.3.161_22.peg or 903910.3.2406_21.peg.
- L-lysine <=> (3S)-3,6-Diaminohexanoate in the cytosol. Lysine 2,3-aminomutase (EC 5.4.3.2), encoded by ACIN5110_RS18940.
- H2O + N-Succinyl-LL-2,6-diaminoheptanedioate => LL-2,6-Diaminoheptanedioate + Succinate in the cytosol. succinyl-diaminopimelate desuccinylase (EC 3.5.1.18), encoded by 903910.3.2436.peg.

Genes: 903910.3.2196.peg, 903910.3.2204.peg, 903910.3.2020.peg, 903910.3.1326.peg, 903910.3.1998.peg, 903910.3.291.peg, 903910.3.2124.peg, 903910.3.2778.peg, 903910.3.2734_17.peg, 903910.3.1514_22.peg, 903910.3.161_22.peg, 903910.3.2406_21.peg, ACIN5110_RS18080, ACIN5110_RS18940, 903910.3.2436.peg, 903910.3.921_9.peg, 903910.3.2795.peg